Vitamin B12 metabolism in Staphylococcus aureus M0192
Subsystem of AGORA2 Staphylococcus aureus M0192, a genome-scale metabolic model of Staphylococcus aureus M0192, version 2.01. It holds 11 reactions and 3 genes.

1. Cobinamide adenyltransferase, EC 2.5.1.17
   ATP + Cobinamide + proton <-> Adenosyl cobinamide + triphosphate(5-)  (cytosol)
   MetaNetX MNXR81868

2. Adenosyl cobinamide kinase, EC 2.7.1.156
   Adenosyl cobinamide + ATP -> Adenosyl cobinamide phosphate + ADP + proton  (cytosol)
   MetaNetX MNXR81559

3. Adenosyl cobinamide phosphate guanyltransferase, EC 2.7.1.156
   Adenosyl cobinamide phosphate + GTP + proton -> Adenosine-GDP-cobinamide + Diphosphate  (cytosol)
   MetaNetX MNXR356

4. Adenosylcobalamin 5-phosphate synthase, EC 3.1.3.73
   Adenosine-GDP-cobinamide + N1-(alpha-D-ribosyl)-5,6-dimethylbenzimidazole -> Adenosylcobalamin + GMP + proton  (cytosol)
   MetaNetX MNXR81563

5. cob(I)alamin adenosyltransferase, EC 2.5.1.17
   ATP + Cob(I)alamin + proton <-> Adenosylcobalamin + triphosphate(5-)  (cytosol)
   MetaNetX MNXR81874

6. Oxygen Independent coproporphyrinogen-III oxidase, EC 1.3.99.22
   2 S-Adenosyl-L-methionine + Coproporphyrinogen III -> 2 Carbon dioxide + 2 5-Deoxyadenosine + 2 L-methionine + Protoporphyrinogen IX  (cytosol)
   MetaNetX MNXR1273

7. alpha-ribazole 5-phosphate phosphatase, EC 3.1.3.-
   N1-(5-Phospho-alpha-D-ribosyl)-5,6-dimethylbenzimidazole + Water -> hydrogenphosphate + N1-(alpha-D-ribosyl)-5,6-dimethylbenzimidazole  (cytosol)
   MetaNetX MNXR4671

8. S adenosyl L methionine uroporphyrinogen III C methyltransferase
   S-Adenosyl-L-methionine + Uroporphyrinogen III <-> S-Adenosyl-L-homocysteine + proton + Precorrin 1  (cytosol)
   Genes: SWW_RS15400
   MetaNetX MNXR5475

9. S adenosyl L methionine precorrin 1 C methyltransferase
   S-Adenosyl-L-methionine + Precorrin 1 <-> S-Adenosyl-L-homocysteine + dihydrosirohydrochlorin  (cytosol)
   Genes: SWW_RS15400
   MetaNetX MNXR6043

10. sirohydrochlorin dehydrogenase (NAD), EC 1.3.1.76, 2.1.1.107
   dihydrosirohydrochlorin + Nicotinamide adenine dinucleotide -> proton + Nicotinamide adenine dinucleotide - reduced + sirohydrochlorin  (cytosol)
   Genes: 1157014.3.2262_2.peg or 1157014.3.2480_1.peg
   MetaNetX MNXR69898

11. sirohydrochlorin ferrochelatase, EC 2.1.1.107, 1.3.1.76, 4.99.1.4
   Fe2+ + sirohydrochlorin -> 3 proton + Siroheme  (cytosol)
   MetaNetX MNXR69900